Atrazine degradation in Mycobacterium tuberculosis CDC1551
Subsystem of Path2Models BMID000000141283, a genome-scale metabolic model of Mycobacterium tuberculosis CDC1551. It holds 1 reaction and 3 genes.
The model assigns no subsystems; reactions are grouped by the KEGG pathway of their KEGG reaction, so a group may be only a fragment of its pathway. Arrows are two-way because the pipeline did not curate directions.

- 2 H(+) + urea + H2O <=> CO(2) + 2 NH4(+) in the intracellular. Urea amidohydrolase (EC 3.5.1.5), encoded by MT1896 or MT1897 or MT1898. KEGG R00131.

Genes: MT1896, MT1897, MT1898